KBase model GCF_000166055.1: Streptomycin biosynthesis
Organism: Rhodomicrobium vannielii ATCC 17100
6 reactions and 10 genes.
The model file names no subsystems; reactions are grouped by the subsystem or pathway that their identifiers have in BiGG, VMH, KEGG or MetaCyc, so a group may be only a fragment of its pathway.

1. dTTP:alpha-D-glucose-1-phosphate thymidylyltransferase, EC 2.7.7.24
   Glucose-1-phosphate + TTP <=> PPi + dTDPglucose  (cytosol)
   Genes: RVAN_RS15515
   KEGG R02328

2. dTDPglucose 4,6-hydro-lyase, EC 4.2.1.46
   dTDPglucose => H2O + dTDP-4-oxo-6-deoxy-D-glucose  (cytosol)
   Genes: RVAN_RS01990 and RVAN_RS15525 and RVAN_RS00135
   KEGG R06513

3. dTDP-4-dehydro-6-deoxy-D-glucose 3,5-epimerase, EC 5.1.3.13
   dTDP-4-oxo-6-deoxy-D-glucose <=> dTDP-4-oxo-L-rhamnose  (cytosol)
   Genes: RVAN_RS15530 and RVAN_RS04225
   KEGG R06514

4. dTDP-6-deoxy-L-mannose:NADP+ 4-oxidoreductase, EC 1.1.1.133
   NADP + dTDP-rhamnose <=> NADPH + H+ + dTDP-4-oxo-L-rhamnose  (cytosol)
   Genes: RVAN_RS15520
   KEGG R02777

5. 1D-myo-Inositol 3-phosphate phosphohydrolase, EC 3.1.3.25
   H2O + Inositol 3-phosphate => Phosphate + L-Inositol  (cytosol)
   Genes: RVAN_RS16940 and RVAN_RS08725
   KEGG R01187

6. ATP:D-glucose 6-phosphotransferase, EC 2.7.1.1, 2.7.1.2
   ATP + D-Glucose <=> ADP + H+ + D-glucose-6-phosphate  (cytosol)
   Genes: RVAN_RS16680
   KEGG R00299